JB_bin_30_pep (JianfengLiu1/Biohydrogen_GEMs_iMeta): Fatty acid activation
Organism: an organism or community that the file does not name
3 reactions and 1 gene.
The model file names no subsystems; reactions are grouped by the subsystem or pathway that their identifiers have in BiGG, VMH, KEGG or MetaCyc, so a group may be only a fragment of its pathway.

1. Fatty acid  CoA ligase  hexadecanoate (FACOAL160), EC 6.2.1.3
   ATP + CoA + Hexadecanoate (n-C16:0) → AMP + Palmitoyl-CoA (n-C16:0CoA) + Diphosphate  (cytosol)
   Genes: JB_bin_30_GM000672
   Rhea 30751, 30752; KEGG R01280; MetaNetX MNXR99153

2. Fatty acid  CoA ligase  hexadecenoate (FACOAL161)
   ATP + CoA + Hexadecenoate (n-C16:1) → AMP + Hexadecenoyl-CoA (n-C16:1CoA) + Diphosphate  (cytosol)
   Genes: JB_bin_30_GM000672
   MetaNetX MNXR99156

3. Fatty acid  CoA ligase  octadecenoate (FACOAL181)
   ATP + CoA + Octadecenoate (n-C18:1) → AMP + Octadecenoyl-CoA (n-C18:1CoA) + Diphosphate  (cytosol)
   Genes: JB_bin_30_GM000672
   MetaNetX MNXR99168